Cardiolipin Biosynthesis CL(10:0/15:1(11Z)/16:1(11Z)/27:1(11Z)) (SMP0004150, PW004948)

Organism: Saccharomyces cerevisiae
Category: Metabolite Pathway / Metabolic

Summary:
The biosynthesis of cardiolipin (CL) begins in the endoplasmic reticulum. Glycerone phosphate interacts with an NADPH resulting in the release of NADP and glycerol 3-phosphate. Glycerol 3-phosphate reacts with glycerol-3-phosphate O-acyltransferase resulting in the release of 1-acyl-sn-glycerol 3-phosphate (lysophosphatidic acid or LysoPA). The resulting compound reacts with an acyl-CoA via lysophosphatidate acyltransferase, resulting in the release of a phosphatidic acid (PA or 1,2-diacyl-sn-glycerol 3-phosphate). Phosphatidic acid is transported to the mitochondrial outer membrane. Once in, it gets transported into the mitochondrial inner membrane. The phosphatidic acid reacts with cytidine triphosphate through a phosphatidate cytidyltransferase resulting in the release of a CDP-diacylglycerol (CDP-DG). The resulting compound reacts with a glycerol 3-phosphate through a CDP-diacylglycerol-glycerol-3-phosphate 3-phosphatidyltransferase resulting in the release of cytidine monophosphate and phosphatidylglycerophosphate (PGP). PGP reacts with phosphatidylglycerophosphatase GEP4 resulting in the release of phosphatidylglycerol (PG). PG reacts with a CDP-DG through a cardiolipin synthase resulting in the release of CL and cytidine monophosphate. Cardiolipin remodelling begins with the removal of an acyl chain to form 1-monolysocardiolipin (1-MLCL) via the lipase Cld1p. This is followed by the enzyme Taz1p transferring an acyl chain from a phospholipid (e.g. phosphatidylcholine) to reform cardiolipin.

Proteins:
Glycerol-3-phosphate O-acyltransferase 2 (GPT2, P36148); Glycerol-3-phosphate O-acyltransferase 1 (SCT1, P32784); acyl-CoA:lyso-phospholipid acyltransferase (ALE1, Q08548); Probable 1-acyl-sn-glycerol-3-phosphate acyltransferase (SLC1, P33333); Lipase 4 (TGL4, P36165); Lysophosphatidic acid:oleoyl-CoA acyltransferase 1 (LOA1, Q06508); Lipase 5 (TGL5, Q12043); CDP-diacylglycerol--glycerol-3-phosphate 3-phosphatidyltransferase (PGS1, P25578); Phosphatidate cytidylyltransferase, mitochondrial (TAM41, P53230); Phosphatidylglycerophosphatase GEP4, mitochondrial (GEP4, P38812); Protein UPS1, mitochondrial (UPS1, Q05776); Mitochondrial distribution and morphology protein 34 (MDM34, P53083); Phosphatidate cytidylyltransferase (CDS1, P38221); Mitochondrial distribution and morphology protein 35 (MDM35, O60200); Maintenance of mitochondrial morphology protein 1 (MMM1, P41800); Mitochondrial distribution and morphology protein 10 (MDM10, P18409); Mitochondrial distribution and morphology protein 12 (MDM12, Q92328); Cardiolipin synthase (CMP-forming) (CRD1, Q07560); lipase Cldp1 (CENPK1137D_3078, N1P9W4); transacylase Taz1p (CENPK1137D_1833, N1NWI7)

Metabolites:
(2E)-Hexadecenoyl-CoA; 1-MLCL(0:0/16:0/16:0/16:0); 1-palmitoylglycerol 3-phosphate; 2-MLCL(16:0/16:0/16:0/0:0); CDP-DG(10:0/15:1(11Z)); CDP-DG(16:1(11Z)/27:1(11Z)); CL(10:0/15:1(11Z)/16:1(11Z)/27:1(11Z)); Coenzyme A; Cytidine monophosphate; Cytidine triphosphate; Glycerol 3-phosphate; Glycerone phosphate; Hydrogen Ion; NADP; NADPH; PA(10:0/15:1(11Z)); PG(16:0/16:0); PGP(16:0/16:0); Palmityl-CoA; Phosphate; Pyrophosphate; Water

Reactions:
1. Hydrogen Ion + Glycerone phosphate + NADPH => NADP + Glycerol 3-phosphate
2. (2E)-Hexadecenoyl-CoA + Glycerol 3-phosphate => Coenzyme A + 1-palmitoylglycerol 3-phosphate; catalysed by Glycerol-3-phosphate O-acyltransferase (GPT2, SCT1)
3. Palmityl-CoA + 1-palmitoylglycerol 3-phosphate => Coenzyme A + PA(10:0/15:1(11Z)); catalysed by oleoyl-CoA: lysophosphatidate acyltransferase (LOA1, ALE1, TGL4, SLC1, TGL5)
4. Transport: PA(10:0/15:1(11Z)) [Mitochondrial Outer Membrane] => PA(10:0/15:1(11Z)) [Inner Membrane]; transporter: Ups1/Mdm35p heterodimer (UPS1, MDM35)
5. Transport: PA(10:0/15:1(11Z)) [Endoplasmic Reticulum] => PA(10:0/15:1(11Z)) [Mitochondrial Outer Membrane]; transporter: ERMES COMPLEX (MMM1, MDM12, MDM10, MDM34)
6. Cytidine triphosphate + Hydrogen Ion + PA(10:0/15:1(11Z)) => Pyrophosphate + CDP-DG(10:0/15:1(11Z)); catalysed by Phosphatidate cytidylyltransferase (CDS1, TAM41); EC 2.7.7.41
7. Glycerol 3-phosphate + CDP-DG(10:0/15:1(11Z)) => Cytidine monophosphate + PGP(16:0/16:0) + Hydrogen Ion; catalysed by CDP-diacylglycerol--glycerol-3-phosphate 3-phosphatidyltransferase (PGS1); EC 2.7.8.5
8. Water + PGP(16:0/16:0) => PG(16:0/16:0) + Phosphate; catalysed by Phosphatidylglycerophosphatase GEP4, mitochondrial (GEP4); EC 3.1.3.27
9. CDP-DG(16:1(11Z)/27:1(11Z)) + PG(16:0/16:0) => Cytidine monophosphate + Hydrogen Ion + CL(10:0/15:1(11Z)/16:1(11Z)/27:1(11Z)); catalysed by Cardiolipin synthase (CMP-forming) (CRD1); EC 2.7.8.41
10. CL(10:0/15:1(11Z)/16:1(11Z)/27:1(11Z)) => CL(10:0/15:1(11Z)/16:1(11Z)/27:1(11Z)) (the change is not specified)
11. CL(10:0/15:1(11Z)/16:1(11Z)/27:1(11Z)) => 1-MLCL(0:0/16:0/16:0/16:0); catalysed by lipase Cldp1 (CENPK1137D_3078)
12. 1-MLCL(0:0/16:0/16:0/16:0) => 2-MLCL(16:0/16:0/16:0/0:0)
13. 2-MLCL(16:0/16:0/16:0/0:0) => 2-MLCL(16:0/16:0/16:0/0:0) (the change is not specified)
14. 2-MLCL(16:0/16:0/16:0/0:0) => CL(10:0/15:1(11Z)/16:1(11Z)/27:1(11Z)); catalysed by transacylase Taz1p (CENPK1137D_1833)

References:
PMID 8196651, PMID 7961476, PMID 15210723, PMID 7476212, PMID 8789261, PMID 9169874, PMID 11544256, PMID 8196765, PMID 24374639, PMID 7608137, PMID 1332308, PMID 8972579, PMID 8203164